One subsystem of Automatically generated from KEGG database (SysBioChalmers/RAVEN), a genome-scale metabolic model of an organism or community that the file does not name: 24 reactions.

reaction | equation | compartment | EC | gene rule | PMID
R05916_c | Phosphatidylinositol + UDP-N-acetylglucosamine <-> (GlcNAc)1(Ino-P)1 + UDP | several | 2.4.1.198 | - | -
R05917 | H2O + (GlcNAc)1(Ino-P)1 <-> Acetate + (GlcN)1(Ino-P)1 | several | 3.5.1.89 | - | -
R05918_c | Palmitoyl-CoA + (GlcN)1(Ino-P)1 <-> CoA + (GlcN)1(Ino(acyl)-P)1 | several | 2.3.-.- | - | -
R05919_c | (GlcN)1(Ino(acyl)-P)1 + Dolichyl phosphate D-mannose <-> (GlcN)1(Ino(acyl)-P)1(Man)1 + Dolichyl phosphate | several | 2.4.1.- | - | -
R12350 | (GlcN)1(Ino(acyl)-P)1(Man)1 + Dolichyl phosphate D-mannose <-> Dolichyl phosphate + G13128 | several | 2.4.1.- | - | -
R05922_c | (GlcN)1(Ino(acyl)-P)1(Man)2(EtN)1(P)1 + Dolichyl phosphate D-mannose <-> (GlcN)1(Ino(acyl)-P)1(Man)3(EtN)1(P)1 + Dolichyl phosphate | several | 2.4.1.- | - | -
R07129 | (GlcN)1(Ino(acyl)-P)1(Man)3(EtN)1(P)1 + Dolichyl phosphate D-mannose <-> (GlcN)1(Ino(acyl)-P)1(Man)4(EtN)1(P)1 + Dolichyl phosphate | several | 2.4.1.- | - | -
R05923 | Phosphatidylethanolamine + (GlcN)1(Ino(acyl)-P)1(Man)4(EtN)1(P)1 <-> 1,2-Diacyl-sn-glycerol + (GlcN)1(Ino(acyl)-P)1(Man)4(EtN)2(P)2 | several | 2.7.-.- | - | -
R05924 | Phosphatidylethanolamine + (GlcN)1(Ino(acyl)-P)1(Man)4(EtN)2(P)2 <-> 1,2-Diacyl-sn-glycerol + (GlcN)1(Ino(acyl)-P)1(Man)4(EtN)3(P)3 | several | 2.7.-.- | - | -
R08107 | Phosphatidylethanolamine + (GlcN)1(Ino(acyl)-P)1(Man)3(EtN)1(P)1 <-> 1,2-Diacyl-sn-glycerol + (GlcN)1(Ino(acyl)-P)1(Man)3(EtN)2(P)2 | several | 2.7.-.- | - | -
R12351 | Phosphatidylethanolamine + G13128 <-> 1,2-Diacyl-sn-glycerol + (GlcN)1(Ino(acyl)-P)1(Man)2(EtN)1(P)1 | several | 2.7.-.- | - | -
R12702 | Phosphatidylethanolamine + (GlcN)1(Ino(acyl)-P)1(Man)3(EtN)2(P)2 <-> 1,2-Diacyl-sn-glycerol + G13152 | several | 2.7.-.- | - | -
glycoprotein-phosphatidylinositol phosphatidohydrolase | H2O + (GlcN)1(Ino-P)1 <-> 1,2-diacyl-sn-glycerol 3-phosphate + 6-(alpha-D-glucosaminyl)-1D-myo-inositol | several | 3.1.4.50 | - | -
R12687 | H2O + C22972 <-> Palmitate + C22966 | several | 3.-.-.- | - | -
R13395 | H2O + C22966 <-> C22967 + C22969 | several | 3.1.1.- | - | -
R13397 | C21932 + C22967 <-> CoA + C22968 | several | 2.3.1.- | - | -
R13394 | H2O + C22963 <-> C22964 + C22969 | several | 3.1.1.- | - | -
R13396 | strcoa + C22964 <-> CoA + C22965 | several | 2.3.1.- | - | -
R13390 | UDP-N-acetyl-D-galactosamine + G13046 <-> UDP + G13350 | several | - | - | -
UDP-galactose:beta-N-acetyl-galactosamine-beta-1,3-galactosyltransferase | UDP-galactose + G13350 <-> UDP + G13351 | several | 2.4.1.62 | - | -
R13392 | CMP-N-acetylneuraminate + G13351 <-> CMP + G13352 | several | - | - | -
R13393 | GDP-mannose + G13356 <-> GDP + G13357 | several | 2.4.1.- | - | -
R13398 | H2O + C22970 -> Palmitate + C22971 | several | 3.-.-.- | - | -
R13399 | H2O + C22971 <-> Phosphoethanolamine + C22963 | several | 3.1.-.- | - | -

Subsystem: Glycosylphosphatidylinositol (GPI)-anchor biosynthesis